Fructose and mannose metabolism in Bifidobacteriaceae bacterium NR026
Subsystem of 2026098.4 (emmamglass/bacterialvaginosis_interactions), a genome-scale metabolic model of Bifidobacteriaceae bacterium NR026. It holds 7 reactions and 7 genes.
The model file names no subsystems; reactions are grouped by the subsystem or pathway that their identifiers have in BiGG, VMH, KEGG or MetaCyc, so a group may be only a fragment of its pathway.
Gene identifiers with a prefix, such as gvg:HMPREF0421_20694, appear to be sequence matches in KEGG and can belong to other species.

1. L-fucose:NAD+ 1-oxidoreductase (rxn14044_c), EC 1.1.1.122
   L-Fucose + NAD <=> L-Fucono-1,5-lactone + NADH + H+  (cytosol)
   Genes: gvg:HMPREF0421_20694

2. D-Fructose 1-phosphate D-glyceraldehyde-3-phosphate-lyase (rxn38459_c), EC 4.1.2.13
   D-fructose-1-phosphate <=> D-Glyceraldehyde + Glycerone-phosphate  (cytosol)
   Genes: gvg:HMPREF0421_20056

3. L-Fuculose-1-Phosphate Lactaldehyde-Lyase (rxn31851_c), EC 4.1.2.17
   L-Fuculose1-phosphate <=> L-Lactaldehyde + Glycerone-phosphate  (cytosol)
   Genes: rpne:NCTC8284_00979

4. Mannose-1-Phosphate Guanylyltransferase (rxn33633_c), EC 2.7.7.13
   D-Mannose1-phosphate + GTP => PPi + GDP-mannose  (cytosol)
   Genes: ful:C4N20_04100

5. L-Fuconate hydro-lyase (rxn02617_c), EC 4.2.1.68
   L-Fuconate => 2-Dehydro-3-deoxy-L-fuconate + H2O  (cytosol)
   Genes: gvg:HMPREF0421_20695

6. D-Mannose 6-phosphate 1,6-phosphomutase (rxn32754_c), EC 5.4.2.8
   D-Mannose1-phosphate <=> D-mannose-6-phosphate  (cytosol)
   Genes: actz:CWT12_07370

7. ATP:D-fructose 6-phosphotransferase (rxn32658_c), EC 2.7.1.1, 2.7.1.4
   ATP + D-Fructose <=> ADP + H+ + 6-O-phosphonato-beta-D-fructofuranose  (cytosol)
   Genes: gvh:HMPREF9231_0350